6C06 (sirno/niche_expansion_data): Reactions with no subsystem
Organism: an organism or community that the file does not name
17 reactions and 13 genes.

1. Arsenate reductase (thioredoxin), EC 1.20.4.4
   Arsenate + Reduced thioredoxin → Arsenite + H2O + Oxidized thioredoxin  (cytosol)
   Genes: SEED_fig_67572_6_peg_2453

2. NAD(P)H-flavin oxidoreductase, EC 1.5.1.39
   Reduced FMN + NADP+ → FMN + H+ + NADPH  (cytosol)
   Genes: SEED_fig_67572_6_peg_18

3. Flavodoxin reductase (NADPH), EC 1.19.1.1, 1.19.1.
   H+ + NADPH + Flavodoxin (oxidized) - obsolete → NADP+ + Flavodoxin (reduced) - obsolete  (cytosol)
   Genes: SEED_fig_67572_6_peg_1422 or SEED_fig_67572_6_peg_2739 or SEED_fig_67572_6_peg_791 or SEED_fig_67572_6_peg_881

4. Glutaredoxin reductase, EC 1.8.4.2
   Glutaredoxin (oxidized) + 2 Reduced glutathione → Glutaredoxin (reduced) + Oxidized glutathione  (cytosol)
   Genes: SEED_fig_67572_6_peg_1062 or SEED_fig_67572_6_peg_1822 or SEED_fig_67572_6_peg_939

5. SCYSSL
   2 Reduced glutathione + S-Sulfo-L-cysteine ⇌ L-Cysteine + Oxidized glutathione + H+ + Sulfite  (cytosol)

6. Biomass reaction
   0.000215957 10-Formyltetrahydrofolate + 0.497466 L-Alanine + 0.000215957 S-Adenosyl-L-methionine + 0.286451 L-Arginine + 0.233442 L-Asparagine + 0.233442 L-Aspartate + 52.4155 ATP + 0.00504062 Calcium + 0.00504062 Chloride + 0.000557809 CoA + 9.68419e-05 Co2+ + 0.129292 CTP + 0.000686609 Cu2+ + 0.0886878 L-Cysteine + 0.0253397 DATP + 0.0261638 DCTP + 0.0261638 DGTP + 0.0253397 DTTP + 0.000215957 FAD + 0.00650293 Fe2+ + 0.00756142 Fe3+ + 0.254849 L-Glutamine + 0.254849 L-Glutamate + 0.59329 Glycine + 0.208303 GTP + 47.0666 H2O + 0.0917461 L-Histidine + 0.281354 L-Isoleucine + 0.189029 Potassium + 0.436303 L-Leucine + 0.332324 L-Lysine + 0.148832 L-Methionine + 0.00840103 Magnesium + 0.000215957 5,10-Methylenetetrahydrofolate + 0.000669178 Mn2+ + 9.68419e-05 Menaquinol 8 + 0.00177318 NAD+ + 0.000432883 NADP+ + 0.179414 L-Phenylalanine + 0.214074 L-Proline + 0.000215957 Pyridoxal 5'-phosphate + 0.000215957 Riboflavin + 0.208977 L-Serine + 0.004201 Sulfate + 0.000215957 5,6,7,8-Tetrahydrofolate + 0.000215957 Thiamine diphosphate + 0.245675 L-Threonine + 0.0550478 L-Tryptophan + 0.133541 L-Tyrosine + 0.0968419 Undecaprenyl-diphospho-N-acetylmuramoyl-(N-acetylglucosamine)-L-ala-D-glu-meso-2,6-diaminopimeloyl-D-ala-D-ala + 0.139553 UTP + 0.409798 L-Valine + 0.000330231 Zinc → 52.2462 ADP + 52.2462 H+ + 52.242 Phosphate + 0.749462 Diphosphate  (cytosol)

7. Acetohydroxy acid isomeroreductase, EC 1.1.1.86
   (S)-2-Acetolactate + H+ + NADPH → (R)-2,3-Dihydroxy-3-methylbutanoate + NADP+  (cytosol)
   Genes: SEED_fig_67572_6_peg_1559

8. 3-ketoacyl-CoA thiolase, EC 2.3.1.9
   3-Oxohexanoyl-CoA + CoA → Acetyl-CoA + Butanoyl-CoA  (cytosol)
   Genes: SEED_fig_67572_6_peg_646

9. Pyruvate synthase
   CoA + Pyruvate + Ferredoxin (oxidized form 4:2) ⇌ Acetyl-CoA + CO2 + H+ + Ferredoxin (reduced form 4:2)  (cytosol)

10. Nitrogenase
   16 ATP + 16 H2O + 4 Ferredoxin (reduced form 4:2) + Nitrogen → 16 ADP + 6 H+ + H2 + 2 Ammonium + 16 Phosphate + 4 Ferredoxin (oxidized form 4:2)  (cytosol)
   Genes: SEED_fig_67572_6_peg_1669

11. 3-ketoacyl-CoA thiolase, EC 2.3.1.9
   3-Oxooctanoyl-CoA + CoA → Acetyl-CoA + Hexanoyl-CoA (n-C6:0CoA)  (cytosol)
   Genes: SEED_fig_67572_6_peg_646

12. 3-ketoacyl-CoA thiolase, EC 2.3.1.9
   3-Oxodecanoyl-CoA + CoA → Acetyl-CoA + Octanoyl-CoA (n-C8:0CoA)  (cytosol)
   Genes: SEED_fig_67572_6_peg_646

13. 3-ketoacyl-CoA thiolase, EC 2.3.1.9
   3-Oxododecanoyl-CoA + CoA → Acetyl-CoA + Decanoyl-CoA (n-C10:0CoA)  (cytosol)
   Genes: SEED_fig_67572_6_peg_646

14. 3-ketoacyl-CoA thiolase, EC 2.3.1.9
   3-Oxotetradecanoyl-CoA + CoA → Acetyl-CoA + Dodecanoyl-CoA (n-C12:0CoA)  (cytosol)
   Genes: SEED_fig_67572_6_peg_646

15. 3-ketoacyl-CoA thiolase, EC 2.3.1.9
   3-Oxohexadecanoyl-CoA + CoA → Acetyl-CoA + Tetradecanoyl-CoA (n-C14:0CoA)  (cytosol)
   Genes: SEED_fig_67572_6_peg_646

16. Succinyldiaminopimelate transaminase, EC 2.6.1.17
   L-Glutamate + N-Succinyl-2-L-amino-6-oxoheptanedioate → 2-Oxoglutarate + N-Succinyl-LL-2,6-diaminoheptanedioate  (cytosol)
   Genes: SEED_fig_67572_6_peg_3124

17. Xylose isomerase, EC 5.3.1.5
   D-Fructose → D-Glucose  (cytosol)

Genes: SEED_fig_67572_6_peg_2453, SEED_fig_67572_6_peg_18, SEED_fig_67572_6_peg_1422, SEED_fig_67572_6_peg_2739, SEED_fig_67572_6_peg_791, SEED_fig_67572_6_peg_881, SEED_fig_67572_6_peg_1062, SEED_fig_67572_6_peg_1822, SEED_fig_67572_6_peg_939, SEED_fig_67572_6_peg_1559, SEED_fig_67572_6_peg_646, SEED_fig_67572_6_peg_1669, SEED_fig_67572_6_peg_3124